1252_or_mb1_mdr_rdr_dp_mb2_lib_bz_fix (JorgeAEP/JorgeEspejel_MasterThesis): Carbohydrates and related molecules
Organism: an organism or community that the file does not name
10 reactions and 6 genes.
The model file names no subsystems; reactions are grouped by the subsystem or pathway that their identifiers have in BiGG, VMH, KEGG or MetaCyc, so a group may be only a fragment of its pathway.

1. Aldehyde dehydrogenase  propanal  NAD (ALDD3)
   H2O + NAD+ + Propanal -> 2 H+ + NADH + Propionate (n-C3:0)  (cytosol)
   Genes: JKJOLH_03929
   MetaNetX MNXR95751

2. Aldehyde dehydrogenase  aminoacetaldehyde  NAD (ALDD31_1)
   H2O + NAD+ + Aminoacetaldehyde C2H5NO -> Glycine + 2 H+ + NADH  (cytosol)
   Genes: JKJOLH_03929
   MetaNetX MNXR95752

3. Aldehyde dehydrogenase  hexanal  NAD (ALDD6), EC 1.2.1.3, 1.2.1.36, 1.2.1.48, 1.2.1.5
   H2O + Hexanal + NAD+ -> 2 H+ + Hexanoate (n-C6:0) + NADH  (cytosol)
   Genes: JKJOLH_03929
   MetaNetX MNXR95758

4. Arabinose reductase (ARABRr), EC 1.1.1.2, 1.1.1.21
   L-Arabinose + H+ + NADPH <-> L Arabinitol + NADP+  (cytosol)
   Genes: JKJOLH_00017
   MetaNetX MNXR95911

5. FORAMD, EC 3.5.1.49
   Formamide + H2O -> Formate + Ammonium  (cytosol)
   Rhea 21948, 21949; KEGG R00524; MetaNetX MNXR99615

6. Glyoxalate carboligase (GLXCBL), EC 4.1.1.47
   2 Glyoxylate + H+ -> 2 Hydroxy 3 oxopropanoate + CO2  (cytosol)
   Genes: JKJOLH_04055
   Rhea 10136, 10137; KEGG R00013; MetaNetX MNXR100303

7. 2 hydroxy 3 oxopropionate reductase  NAD (HOXPRx), EC 1.1.1.60
   (R)-Glycerate + NAD+ <-> 2 Hydroxy 3 oxopropanoate + H+ + NADH  (cytosol)
   Rhea 18845, 18846; KEGG R01745; MetaNetX MNXR100682

8. Alpha N arabinofuranosidase (LAAF)
   Alpha L Arabinan + 3 H2O -> 3 L-Arabinose  (extracellular space)
   Genes: JKJOLH_02833
   MetaNetX MNXR100955

9. Methyl cis aconitase (MCA)
   2-Methylcitrate <-> Methylisocitrate  (cytosol)
   Genes: JKJOLH_03424
   MetaNetX MNXR95385

10. Maltodextrin glucosidase  dextrin (MLTG6)
   Dextrin + 2 H2O -> 2 D-Glucose  (cytosol)
   Genes: JKJOLH_03325
   MetaNetX MNXR101624